adipate degradation in an organism or community that the file does not name
Subsystem of BL7 (wtscott31/megasphaera-mjr8396c-gem), a genome-scale metabolic model of an organism or community that the file does not name. It holds 54 reactions and 9 genes.

- ATP + CoA + Succinate <-> Phosphate + ADP + Succinyl-CoA in the cytosol. Succinate:CoA ligase (ADP-forming) (EC 6.2.1.5), no gene assigned.
- CoA + 3-Oxoadipyl-CoA -> Acetyl-CoA + Succinyl-CoA in the cytosol. Succinyl-CoA:acetyl-CoA C-acyltransferase (EC 2.3.1.16, 2.3.1.9), encoded by APHX01000022_1_45 or APHX01000022_1_46.
- 2 H+ + FAD + Propionyl-CoA -> Acrylyl-CoA + FADH2 in the cytosol. Propanoyl-CoA:(acceptor) 2,3-oxidoreductase (EC 1.3.8.1), encoded by APHX01000004_1_65 or APHX01000023_1_102 or APHX01000032_1_9 or APHX01000038_1_34 or APHX01000142_1_3.
- 3-Hydroxypropanoyl-CoA <-> H2O + Acrylyl-CoA in the cytosol. 3-Hydroxypropionyl-CoA hydro-lyase (EC 4.2.1.116), encoded by APHX01000071_1_31.
- H+ + FAD + Palmitoyl-CoA -> FADH2 + (2E)-Hexadecenoyl-CoA in the cytosol. Palmitoyl-CoA:oxygen 2-oxidoreductase (EC 1.3.8.7), encoded by APHX01000004_1_65 or APHX01000032_1_9 or APHX01000038_1_34 or APHX01000142_1_3.
- (S)-3-Hydroxyhexadecanoyl-CoA <-> H2O + (2E)-Hexadecenoyl-CoA in the cytosol. (S)-3-Hydroxyhexadecanoyl-CoA hydro-lyase (EC 4.2.1.74), encoded by APHX01000071_1_31.
- NAD + (S)-3-Hydroxybutyryl-CoA <-> H+ + NADH + Acetoacetyl-CoA in the cytosol. (S)-3-Hydroxybutanoyl-CoA:NAD+ oxidoreductase (EC 1.1.1.35), encoded by APHX01000071_1_32.
- H+ + ATP + CoA + Itaconate <-> Phosphate + ADP + Itaconyl-CoA in the cytosol. Itaconate:CoA ligase (ADP-forming) (EC 6.2.1.5), no gene assigned.
- H+ + FAD + Octanoyl-CoA <-> FADH2 + (2E)-Octenoyl-CoA in the cytosol. Octanoyl-CoA:oxygen 2-oxidoreductase (EC 1.3.8.7), encoded by APHX01000004_1_65 or APHX01000032_1_9 or APHX01000038_1_34 or APHX01000142_1_3.
- (S)-Hydroxyoctanoyl-CoA <-> H2O + (2E)-Octenoyl-CoA in the cytosol. (S)-Hydroxyoctanoyl-CoA hydro-lyase (EC 4.2.1.74), encoded by APHX01000071_1_31.
- H+ + FAD + Lauroyl-CoA <-> FADH2 + (2E)-Dodecenoyl-CoA in the cytosol. Lauroyl-CoA:(acceptor) 2,3-oxidoreductase (EC 1.3.8.7), encoded by APHX01000004_1_65 or APHX01000032_1_9 or APHX01000038_1_34 or APHX01000142_1_3.
- (S)-3-Hydroxydodecanoyl-CoA <-> H2O + (2E)-Dodecenoyl-CoA in the cytosol. (S)-3-Hydroxydodecanoyl-CoA hydro-lyase (EC 4.2.1.74), encoded by APHX01000071_1_31.
- H+ + FAD + Myristoyl-CoA <-> FADH2 + (2E)-Tetradecenoyl-CoA in the cytosol. Tetradecanoyl-CoA:(acceptor) 2,3-oxidoreductase (EC 1.3.8.7), encoded by APHX01000004_1_65 or APHX01000032_1_9 or APHX01000038_1_34 or APHX01000142_1_3.
- (S)-3-Hydroxytetradecanoyl-CoA <-> H2O + (2E)-Tetradecenoyl-CoA in the cytosol. (S)-3-Hydroxytetradecanoyl-CoA hydro-lyase (EC 4.2.1.74), encoded by APHX01000071_1_31.
- H+ + FAD + Isovaleryl-CoA -> FADH2 + Dimethylacryloyl-CoA in the cytosol. 3-Methylbutanoyl-CoA:(acceptor) 2,3-oxidoreductase (EC 1.3.8.4), encoded by APHX01000004_1_65 or APHX01000023_1_102 or APHX01000032_1_9 or APHX01000038_1_34 or APHX01000142_1_3.
- 3-Hydroxyisovaleryl-CoA <-> H2O + H+ + Dimethylacryloyl-CoA in the cytosol. 3-Hydroxyisopentyl-CoA hydro-lyase (EC 4.2.1.17), encoded by APHX01000071_1_31.
- 2-methyl-3-hydroxy-butyryl-CoA <-> H2O + Tiglyl-CoA in the cytosol. (2S,3S)-3-Hydroxy-2-methylbutanoyl-CoA hydro-liase (EC 4.2.1.150), encoded by APHX01000071_1_31.
- H2O + H+ + Tiglyl-CoA <-> 3-Hydroxy-2-methyl-butyryl-CoA in the cytosol. Enoyl-CoA-hydratase-1 (EC 4.2.1.17), encoded by APHX01000071_1_31.
- H2O + Methacrylyl-CoA <-> (S)-3-Hydroxyisobutyryl-CoA in the cytosol. (S)-3-Hydroxyisobutyryl-CoA hydro-lyase (EC 4.2.1.150), encoded by APHX01000071_1_31.
- NAD + (S)-3-Hydroxyhexadecanoyl-CoA <-> H+ + NADH + 3-Oxopalmitoyl-CoA in the cytosol. (S)-3-Hydroxyhexadecanoyl-CoA:NAD+ oxidoreductase (EC 1.1.1.35), encoded by APHX01000071_1_32.
- NAD + (S)-3-Hydroxydodecanoyl-CoA <-> H+ + NADH + 3-Oxododecanoyl-CoA in the cytosol. (S)-3-Hydroxydodecanoyl-CoA:NAD+ oxidoreductase (EC 1.1.1.35), encoded by APHX01000071_1_32.
- NAD + (S)-Hydroxydecanoyl-CoA <-> H+ + NADH + 3-Oxodecanoyl-CoA in the cytosol. (S)-Hydroxydecanoyl-CoA:NAD+ oxidoreductase (EC 1.1.1.35), encoded by APHX01000071_1_32.
- (S)-Hydroxydecanoyl-CoA <-> H2O + (2E)-Decenoyl-CoA in the cytosol. (S)-Hydroxydecanoyl-CoA hydro-lyase (EC 4.2.1.74), encoded by APHX01000071_1_31.
- H+ + FAD + Decanoyl-CoA <-> FADH2 + (2E)-Decenoyl-CoA in the cytosol. Decanoyl-CoA:(acceptor) 2,3-oxidoreductase (EC 1.3.8.7), encoded by APHX01000004_1_65 or APHX01000032_1_9 or APHX01000038_1_34 or APHX01000142_1_3.
- NAD + (S)-Hydroxyoctanoyl-CoA <-> H+ + NADH + 3-Oxooctanoyl-CoA in the cytosol. (S)-Hydroxyoctanoyl-CoA:NAD+ oxidoreductase (EC 1.1.1.35), encoded by APHX01000071_1_32.
- NAD + (S)-Hydroxyhexanoyl-CoA <-> H+ + NADH + 3-Oxohexanoyl-CoA in the cytosol. (S)-Hydroxyhexanoyl-CoA:NAD+ oxidoreductase (EC 1.1.1.35), encoded by APHX01000071_1_32.
- (S)-Hydroxyhexanoyl-CoA <-> H2O + (2E)-Hexenoyl-CoA in the cytosol. (S)-Hydroxyhexanoyl-CoA hydro-lyase (EC 4.2.1.74), encoded by APHX01000071_1_31.
- H+ + FAD + Hexanoyl-CoA <-> FADH2 + (2E)-Hexenoyl-CoA in the cytosol. Hexanoyl-CoA:(acceptor) 2,3-oxidoreductase (EC 1.3.8.1), encoded by APHX01000004_1_65 or APHX01000023_1_102 or APHX01000032_1_9 or APHX01000038_1_34 or APHX01000142_1_3.
- NAD + 3alpha,7alpha,24-Trihydroxy-5beta-cholestanoyl-CoA <-> H+ + NADH + 3alpha,7alpha-Dihydroxy-5beta-24-oxocholestanoyl-CoA in the cytosol. 3alpha,7alpha,24-trihydroxy-5beta-cholestanoyl-CoA:NAD+ oxidoreductase (EC 1.1.1.35), encoded by APHX01000071_1_32.
- NAD + 3alpha,7alpha,12alpha,24-Tetrahydroxy-5beta-cholestanoyl-CoA <-> H+ + NADH + 3alpha,7alpha,12alpha-Trihydroxy-5beta-24-oxocholestanoyl-CoA in the cytosol. 3alpha,7alpha,12alpha,24-tetrahydroxy-5beta-cholestanoyl-CoA:NAD+ oxidoreductase (EC 1.1.1.35), encoded by APHX01000071_1_32.
- NAD + (24R,25R)-3alpha,7alpha,12alpha,24-Tetrahydroxy-5beta-cholestan-26- oyl-CoA <-> H+ + NADH + 3alpha,7alpha,12alpha-Trihydroxy-5beta-24-oxocholestanoyl-CoA in the cytosol. 3alpha,7alpha,12alpha,24-tetrahydroxy-5beta-cholestanoyl-CoA:NAD+ oxidoreductase (EC 1.1.1.35), encoded by APHX01000071_1_32.
- NAD + (Hydroxymethylphenyl)succinyl-CoA <-> H+ + NADH + Benzoylsuccinyl-CoA in the cytosol. (3S)-3-Hydroxyacyl-CoA:NAD+ oxidoreductase (EC 1.1.1.35), encoded by APHX01000071_1_32.
- H2O + cis-2-Methyl-5-isopropylhexa-2,5-dienoyl-CoA <-> 3-Hydroxy-2,6-dimethyl-5-methylene-heptanoyl-CoA in the cytosol. cis-2-Methyl-5-isopropylhexa-2,5-dienoyl-CoA hydro-lyase (EC 4.2.1.17), encoded by APHX01000071_1_31.
- H2O + trans-2-Methyl-5-isopropylhexa-2,5-dienoyl-CoA <-> 3-Hydroxy-2,6-dimethyl-5-methylene-heptanoyl-CoA in the cytosol. trans-2-Methyl-5-isopropylhexa-2,5-dienoyl-CoA hydro-lyase (EC 4.2.1.17), encoded by APHX01000071_1_31.
- H+ + NADH + 3-Oxoadipyl-CoA -> NAD + (3S)-3-Hydroxyadipyl-CoA in the cytosol. (S)-3-hydroxyacyl-CoA:NAD+ oxidoreductase (EC 1.1.1.35), encoded by APHX01000071_1_32.
- H2O + 5-Carboxy-2-pentenoyl-CoA <-> H+ + (3S)-3-Hydroxyadipyl-CoA in the cytosol. (3S)-3-hydroxyacyl-CoA hydro-lyase (EC 4.2.1.17), encoded by APHX01000071_1_31.
- NAD + (S)-3-Hydroxyacyl-CoA <-> H+ + NADH + 3-Oxoacyl-CoA in the cytosol. (3S)-3-Hydroxyacyl-CoA:NAD+ oxidoreductase (EC 1.1.1.35), encoded by APHX01000071_1_32.
- (S)-3-Hydroxyacyl-CoA <-> H2O + trans-2-Enoyl-CoA in the cytosol. (3S)-3-Hydroxyacyl-CoA hydro-lyase (EC 4.2.1.74), encoded by APHX01000071_1_31.
- (R)-3-Hydroxyacyl-CoA <-> H2O + cis-2,3-Dehydroacyl-CoA in the cytosol. (3R)-3-Hydroxyacyl-CoA hydro-lyase (EC 4.2.1.17), encoded by APHX01000071_1_31.
- 2 H+ + Propionyl-CoA + Electron-transferring flavoprotein -> Acrylyl-CoA + Reduced electron-transferring flavoprotein in the cytosol. Propanoyl-CoA:(acceptor) 2,3-oxidoreductase (EC 1.3.8.7), encoded by APHX01000004_1_65 or APHX01000032_1_9 or APHX01000038_1_34 or APHX01000142_1_3.
- H+ + NADH + 3-Oxotetradecanoyl-CoA -> NAD + (S)-3-Hydroxytetradecanoyl-CoA in the cytosol. (S)-3-Hydroxytetradecanoyl-CoA:NAD+ oxidoreductase (EC 1.1.1.35), encoded by APHX01000071_1_32.
- 3-Hydroxy-OPC8-CoA <-> H2O + trans-2-Enoyl-OPC8-CoA in the cytosol. rxn07679 (EC 4.2.1.74), encoded by APHX01000071_1_31.
- NAD + 3-Hydroxy-OPC8-CoA <-> H+ + NADH + 3-Oxo-OPC8-CoA in the cytosol. rxn07680 (EC 1.1.1.35), encoded by APHX01000071_1_32.
- 3-Hydroxy-OPC6-CoA <-> H2O + trans-2-Enoyl-OPC6-CoA in the cytosol. rxn07683 (EC 4.2.1.74), encoded by APHX01000071_1_31.
- NAD + 3-Hydroxy-OPC6-CoA <-> H+ + NADH + 3-Oxo-OPC6-CoA in the cytosol. rxn07684 (EC 1.1.1.35), encoded by APHX01000071_1_32.
- 3-Hydroxy-OPC4-CoA <-> H2O + trans-2-Enoyl-OPC4-CoA in the cytosol. rxn07687 (EC 4.2.1.74), encoded by APHX01000071_1_31.
- NAD + 3-Hydroxy-OPC4-CoA <-> H+ + NADH + 3-Oxo-OPC4-CoA in the cytosol. rxn07688 (EC 1.1.1.35), encoded by APHX01000071_1_32.
- H2O + (2E)-5-Methylhexa-2,4-dienoyl-CoA <-> 3-Hydroxy-5-methylhex-4-enoyl-CoA in the cytosol. 3-hydroxy-5-methylhex-4-enoyl-CoA hydro-lyase (EC 4.2.1.17), encoded by APHX01000071_1_31.
- NAD + 3-Hydroxy-5-methylhex-4-enoyl-CoA <-> H+ + NADH + 5-Methyl-3-oxo-4-hexenoyl-CoA in the cytosol. 3-hydroxy-5-methylhex-4-enoyl-CoA:NAD+ oxidoreductase (EC 1.1.1.35), encoded by APHX01000071_1_32.
- 2 H+ + FAD + strcoa -> FADH2 + (2E)-Octadecenoyl-CoA in the cytosol. acyl-CoA dehydrogenase (octadecanoyl-CoA) (EC 1.3.8.7), encoded by APHX01000004_1_65 or APHX01000032_1_9 or APHX01000038_1_34 or APHX01000142_1_3.
- (S)-3-Hydroxyoctadecanoyl-CoA <-> H2O + (2E)-Octadecenoyl-CoA in the cytosol. 3-hydroxyacyl-CoA dehydratase (3-hydroxyoctadecanoyl-CoA) (EC 4.2.1.17), encoded by APHX01000071_1_31.
- NAD + (S)-3-Hydroxyoctadecanoyl-CoA -> H+ + NADH + 3-Oxostearoyl-CoA in the cytosol. 3-hydroxyacyl-CoA dehydrogenase (3-oxooctadecanoyl-CoA) (EC 1.1.1.35), encoded by APHX01000071_1_32.
- H2O + H+ + Methacrylyl-CoA <-> 3-Hydroxyisobutyryl-CoA in the cytosol. Enoyl-CoA hydratase (EC 4.2.1.17), encoded by APHX01000071_1_31.
- NAD + (2R)-3-hydroxy-2-methylpropanoate <-> H+ + NADH + (2S)-2-methyl-3-oxopropanoate in the cytosol. 3-Hydroxy-2-methylpropanoate:NAD+ oxidoreductase (EC 1.1.1.35), encoded by APHX01000071_1_32.

Genes: APHX01000022_1_45, APHX01000022_1_46, APHX01000004_1_65, APHX01000023_1_102, APHX01000032_1_9, APHX01000038_1_34, APHX01000142_1_3, APHX01000071_1_32, APHX01000071_1_31